One subsystem of Phenylobacterium-zucineum (paromita98/RECONSTRUCTION-OF-GENOME-SCALE-METABOLIC-MODEL), a genome-scale metabolic model of Phenylobacterium zucineum: 3 reactions and 5 genes.

reaction | equation | compartment | EC | gene rule | PMID
1,8-Diazacyclotetradecane-2,9-dione lactamhydrolase | H2O + 1,8-Diazacyclotetradecane-2,9-dione ⇌ N-(6-Aminohexanoyl)-6-aminohexanoate | cytosol | 3.5.2.12 | NC_011144_1_1384269_1385633 or NC_011144_1_2576404_2577816 | -
N-(6-Aminohexanoyl)-6-aminohexanoate amidohydrolase | H2O + N-(6-Aminohexanoyl)-6-aminohexanoate ⇌ 2 Epsilcapramine | cytosol | 3.5.1.46 | - | -
6-Oxohexanoate:NADP oxidoreductase | H2O + NADP + 6-Oxohexanoate ⇌ 2 H+ + NADPH + Adipate | cytosol | 1.2.1.63 | NC_011144_1_1842046_1843410 or NC_011144_1_2827533_2826115 or NC_011144_1_3263137_3261725 | -

Genes: NC_011144_1_1384269_1385633, NC_011144_1_2576404_2577816, NC_011144_1_1842046_1843410, NC_011144_1_2827533_2826115, NC_011144_1_3263137_3261725

Subsystem: nylon-6 oligomer degradation